KBase model GCF_000024325.1: Peptidoglycan biosynthesis
Organism: Desulfohalobium retbaense DSM 5692
7 reactions and 4 genes.
The model file names no subsystems; reactions are grouped by the subsystem or pathway that their identifiers have in BiGG, VMH, KEGG or MetaCyc, so a group may be only a fragment of its pathway.

reaction | equation | compartment | EC | gene rule | PMID
Undecaprenyl-diphosphate phosphohydrolase | H2O + Bactoprenyl diphosphate => Phosphate + 2 H+ + Undecaprenylphosphate | cytosol | 3.6.1.27 | DRET_RS06465 | -
UDPMurAc(oyl-L-Ala-D-gamma-Glu-L-Lys-D-Ala-D-Ala):undecaprenyl-phosphate phospho-N-acetylmuramoyl-pentapeptide-transferase | Undecaprenylphosphate + UDPMurAc(oyl-L-Ala-D-gamma-Glu-L-Lys-D-Ala-D-Ala) <=> UMP + MurAc(oyl-L-Ala-D-gamma-Glu-L-Lys-D-Ala-D-Ala)-diphospho- undecaprenol | cytosol | 2.7.8.13 | DRET_RS03725 | -
UDP-N-acetylmuramoyl-L-alanyl-gamma-D-glutamyl-meso-2,6-diaminopimeloyl-D-alanyl-D-alanine:undecaprenyl-phosphate phospho-N-acetylmuramoyl-pentapeptide-transferase | Undecaprenylphosphate + UDP-N-acetylmuramoyl-L-alanyl-D-glutamyl-6-carboxy-L-lysyl-D-alanyl- D-alanine <=> UMP + Undecaprenyl-diphospho-N-acetylmuramoyl-L-alanyl-D-glutamyl-meso-2-6-diaminopimeloyl-D-alanyl-D-alanine | cytosol | 2.7.8.13 | DRET_RS03725 | -
UDP-N-acetyl-D-glucosamine:undecaprenyl-diphospho-N-acetylmuramoyl-L-alanyl-gamma-D-glutamyl-meso-2,6-diaminopimeloyl-D-alanyl-D-alanine 4-beta-N-acetylglucosaminlytransferase | UDP-N-acetylglucosamine + Undecaprenyl-diphospho-N-acetylmuramoyl-L-alanyl-D-glutamyl-meso-2-6-diaminopimeloyl-D-alanyl-D-alanine <=> UDP + Undecaprenyl-diphospho-N-acetylmuramoyl--N-acetylglucosamine-L-ala-D-glu-meso-2-6-diaminopimeloyl-D-ala-D-ala | cytosol | 2.4.1.227 | DRET_RS03740 | -
Undecaprenyl-diphospho-N-acetylmuramoyl-(N-acetylglucosamine)- | ATP + NH3 + Undecaprenyl-diphospho-N-acetylmuramoyl--N-acetylglucosamine-L-ala-D-glu-meso-2-6-diaminopimeloyl-D-ala-D-ala => ADP + Phosphate + H+ + Undecaprenyl-diphospho-N-acetylmuramoyl-(N-acetylglucosamine)-L-alanyl-D-glutaminyl-meso-2,6-diaminopimeloyl-D-alanyl-D-alanine | cytosol | 6.3.1.2 | DRET_RS11955 | -
UDP-N-acetyl-D-glucosamine:N-acetyl-alpha-D-muramyl(oyl-L-Ala-gamma-D-Glu-L-Lys-D-Ala-D-Ala)-diphosphoundecaprenol 4-beta-N-acetylglucosaminlytransferase | UDP-N-acetylglucosamine + MurAc(oyl-L-Ala-D-gamma-Glu-L-Lys-D-Ala-D-Ala)-diphospho- undecaprenol <=> UDP + Undecaprenyl-diphospho-N-acetylmuramoyl-(N-acetylglucosamine)-L-alanyl-gamma-D-glutamyl-L-lysyl-D-alanyl-D-alanine | cytosol | 2.4.1.227 | DRET_RS03740 | -
Undecaprenyl-diphospho-N-acetylmuramoyl-(N-acetylglucosamine)-L-alanyl-gamma-D-glutamyl-L-lysyl-D-alanyl-D-alanine:ammonia ligase (ADP-forming) | ATP + NH3 + Undecaprenyl-diphospho-N-acetylmuramoyl-(N-acetylglucosamine)-L-alanyl-gamma-D-glutamyl-L-lysyl-D-alanyl-D-alanine => ADP + Phosphate + H+ + Undecaprenyl-diphospho-N-acetylmuramoyl-(N-acetylglucosamine)-L-alanyl-D-isoglutaminyl-L-lysyl-D-alanyl-D-alanine | cytosol | 6.3.5.- | DRET_RS11955 | -

Genes: DRET_RS03740, DRET_RS03725, DRET_RS11955, DRET_RS06465